148942.549 (emmamglass/PATHGENN): Sphingolipid metabolism
Organism: Streptococcus equi subsp. equi
4 reactions and 5 genes.
The model file names no subsystems; reactions are grouped by the subsystem or pathway that their identifiers have in BiGG, VMH, KEGG or MetaCyc, so a group may be only a fragment of its pathway.
Gene identifiers with a prefix, such as cchv:BTM20_11375, appear to be sequence matches in KEGG and can belong to other species.

1. R06099, EC 3.2.1.23
   LacCer + H2O ⇌ alpha-D-Galactose + Glucocerebroside  (cytosol)
   Genes: cchv:BTM20_11375 or seq:SZO_04600

2. Sulfatide sulfohydrolase, EC 3.1.6.1, 3.1.6.8
   Sulfatide + H2O ⇌ Cerebroside + Sulfate + H+  (cytosol)
   Genes: vir:X953_15095

3. Acylneuraminyl hydrolase, EC 3.2.1.18
   Cerebroside + 5-acetamido-3,5-dideoxy-D-glycero-beta-D-galacto-non-2-ulopyranosonate ⇌ GM4 + H2O  (cytosol)
   Genes: seu:SEQ_1612

4. Sphinganine Nadp 3 Oxidoreductase, EC 1.1.1.102
   Sphinganine + NADP ⇌ 3-Dehydrosphinganine + NADPH + H+  (cytosol)
   Genes: lfs:HFV01_11640

Genes: cchv:BTM20_11375, seq:SZO_04600, vir:X953_15095, lfs:HFV01_11640, seu:SEQ_1612